83332.12 (emmamglass/ProbioticsAndWomensHealth): Reactions with no subsystem
Organism: Mycobacterium tuberculosis H37Rv
124 reactions and 185 genes.
Identifiers like mtu:Rv1820 are KEGG genes, often of other species, which seem to stand in for this genome's matching genes.

1. (S)-2-Acetolactate pyruvate-lyase (carboxylating), EC 2.2.1.6
   Pyruvate + 2-Hydroxyethyl-ThPP <-> (2S)-2-hydroxy-2-methyl-3-oxobutanoate + TPP  (cytosol)
   Genes: mthn:4412656_02144 or mtu:Rv3509c or mtu:Rv3470c or mtu:Rv3003c or mtu:Rv3002c or mtu:Rv1820

2. (S)-2-Aceto-2-hydroxybutanoate pyruvate-lyase (carboxylating), EC 2.2.1.6
   2-Oxobutyrate + 2-Hydroxyethyl-ThPP <-> 2-Aceto-2-hydroxybutanoate + TPP  (cytosol)
   Genes: mthn:4412656_02144 or mtu:Rv3509c or mtu:Rv3470c or mtu:Rv3003c or mtu:Rv3002c or mtu:Rv1820

3. 2-Acetolactate pyruvate-lyase (carboxylating), EC 2.2.1.6
   Pyruvate + 2-Hydroxyethyl-ThPP <-> TPP + ALCTT  (cytosol)
   Genes: mthn:4412656_02144 or mtu:Rv3509c or mtu:Rv3470c or mtu:Rv3003c or mtu:Rv3002c or mtu:Rv1820

4. O3-Acetyl-L-serine acetate-lyase (adding hydrogen sulfide), EC 2.5.1.47, 2.5.1.49
   H2S2O3 + O-Acetyl-L-serine + trdrd <-> Acetate + Sulfite + L-Cysteine + trdox + H+  (cytosol)
   Genes: nfa:PNF1_240 or pfla:Pflav_073950 or mtu:Rv3684 or mtu:Rv2334 or mtu:Rv3340

5. Citrate Oxaloacetate-Lyase (Forming Acetate From The Pro-S Carboxymethyl Group Of Citrate), EC 4.1.3.6
   Citrate <-> Acetate + Oxaloacetate  (cytosol)
   Genes: mtu:Rv2498c or mtu:Rv3075c

6. Hydrogen Sulfide Nadp Oxidoreductase
   3 H2O + NADP + H2S <-> NADPH + 5 H+ + Sulfite  (cytosol)
   Genes: mul:MUL_1474

7. O-Succinylhomoserine (Thiol)-Lyase, EC 2.5.1.48
   L-Cysteine + O-Succinyl-L-homoserine -> Cystathionine + Succinate + H+  (cytosol)
   Genes: mtu:Rv1079

8. protoporphyrinogen oxidase (anaerobic), EC 1.3.3.4
   3 Fumarate + ProtoporphyrinogenIX <-> 3 Succinate + Protoporphyrin  (cytosol)

9. Protein biosynthesis
   0.5 L-Alanine + 0.25 L-Arginine + 0.5 L-Asparagine + 0.5 L-Aspartate + 0.05 L-Cysteine + 0.25 L-Glutamine + 0.5 L-Glutamate + 0.5 Glycine + 0.05 L-Histidine + 0.5 L-Isoleucine + 0.5 L-Leucine + 0.5 L-Lysine + 0.25 L-Methionine + 0.5 L-Phenylalanine + 0.25 L-Proline + 0.5 L-Serine + 0.5 L-Threonine + 0.05 L-Tryptophan + 0.25 L-Tyrosine + 0.5 L-Valine + H2O + 20 ATP -> Protein biosynthesis + 20 ADP + 20 Phosphate  (cytosol)

10. Biomass Reaction
   0.4 Protein biosynthesis + 0.15 RNA transcription + 0.05 DNA replication + 0.05 Lipid + 0.2 Cell Wall polymer + 0.2 Cofactor Pool + 20 H2O + 20 ATP -> Biomass + 20 ADP + 20 Phosphate  (cytosol)

11. Se-Adenosylselenohomocysteine hydrolase, EC 3.3.1.1
   Se-Adenosylselenohomocysteine + H2O <-> Selenohomocysteine + Adenosine  (cytosol)
   Genes: mtu:Rv3248c or fra:Francci3_4092

12. L-Serine hydro-lyase (adding homocysteine), EC 4.2.1.22
   L-Serine + Selenohomocysteine <-> H2O + Selenocystathionine  (cytosol)
   Genes: mtu:Rv1077

13. Pled, EC 2.7.7.65
   2 GTP <-> cdiGMP + 2 PPi + 2 H+  (cytosol)
   Genes: afw:Anae109_4141 or mtem:GCE86_29060 or llu:AKJ09_05235 or wma:WM2015_2827 or din:Selin_2550 or scl:sce8626 or let:O77CONTIG1_02392 or din:Selin_1676 or mmet:MCMEM_0128 or psin:CAK95_22000 or gba:J421_2715 or mzi:HWN40_06070

14. Phosphodiesterase (Misleading), EC 3.1.4.52
   H2O + cdiGMP <-> 5'-Phosphoguanylyl(3'->5')guanosine + H+  (cytosol)
   Genes: cak:Caul_4493 or cse:Cseg_0294

15. rxn03282, EC 1.1.1.1
   5beta-Cholestane-3alpha,7alpha,26-triol + NAD <-> 3alpha,7alpha-Dihydroxy-5beta-cholestan-26-al + NADH + H+  (cytosol)
   Genes: mtu:Rv0162c or rha:RHA1_ro11170 or esi:Exig_1536 or lil:LA_0325 or mtu:Rv1530

16. 3alpha,7alpha-Dihydroxy-5beta-cholestan-26-al:NAD+ oxidoreductase, EC 1.2.1.3
   H2O + NAD + 3alpha,7alpha-Dihydroxy-5beta-cholestan-26-al <-> 3alpha,7alpha-Dihydroxy-5beta-cholestanate + NADH + 2 H+  (cytosol)
   Genes: mtu:Rv0223c or mtu:Rv0147 or mtu:Rv0768 or parb:CJU94_32300 or mtu:Rv3293

17. Dihydrolipoamide Dehydrogenase, EC 1.8.1.4
   Dihydrolipoamide + NAD <-> NADH + H+ + Lipoamide  (cytosol)
   Genes: pgm:PGRAT_22890 or mtu:Rv0462 or des:DSOUD_2790 or gvi:glr3029

18. PYRUVATEDECARB-RXN, EC 1.2.4.1
   Lipoamide + Pyruvate + H+ -> S-Acetyldihydrolipoamide + CO2  (cytosol)
   Genes: mte:CCDC5079_2301 or mtb:TBMG_01739 or mtu:Rv0843 or mtu:Rv2496c

19. 3-Methyl-2-Oxobutanoate:Lipoamide Oxidoreductase(Decarboxylating And Acceptor-2-Methylpropanoylating), EC 1.2.4.4
   H+ + 3-Methyl-2-oxobutanoate + Lipoamide -> S-(2-Methylpropionyl)-dihydrolipoamide + CO2  (cytosol)
   Genes: app:CAP2UW1_1243

20. 2-oxoisovalerate dehydrogenase, putative / 3-methyl-2-oxobutanoate dehydrogenase, putative / branched-chain alpha-keto acid dehydrogenase E1 alpha subunit, putative, EC 1.2.4.4
   2-Oxo-3-methylvalerate + H+ + Lipoamide <-> S-(2-Methylbutanoyl)-dihydrolipoamide + CO2  (cytosol)
   Genes: app:CAP2UW1_1243

21. Acyl-CoA:methylmalonyl-CoA C-acyltransferase (decarboxylating, oxoacyl- and enoyl-reducing), EC 2.3.1.111
   L-methylmalonyl-CoA + Acyl-CoA + NADPH + 4 H+ <-> Multi-methyl-branched acyl-CoA + H2O + NADP + CoA + CO2  (cytosol)
   Genes: mtu:Rv1180 or mtu:Rv1181 or mpa:MAP_2603c or mshg:MSG_01621 or mtu:Rv2940c or mfj:MFLOJ_16850 or mkn:MKAN_23980

22. Glucose 6-Phosphate Dehydrogenase (G6P-A), EC 1.1.1.49
   NADP + 6-O-phosphonato-alpha-D-glucopyranose <-> NADPH + H+ + 6-phospho-D-glucono-1-5-lactone  (cytosol)
   Genes: mtu:Rv1121 or mtu:Rv1447c

23. dTDPglucose 4-epimerase, EC 5.1.3.2
   dTDPglucose <-> dTDP-galactose  (cytosol)
   Genes: thes:FHQ07_00265 or mtu:Rv0501 or hhsr:HSR6_0652 or mbar:MSBR2_3368 or ssyi:EKG83_15165 or mtu:Rv3634c or mtu:Rv0806c

24. Monocarboxylic acid amide amidohydrolase, EC 3.5.1.4
   Monocarboxylic acid amide + H2O <-> Carboxylic acid + NH3  (cytosol)
   Genes: vei:Veis_0353 or mtu:Rv2888c or lagg:B0E33_10030 or mtu:Rv2363 or mtu:Rv1263 or mtu:Rv3175 or mtg:MRGA327_20835 or mtu:Rv3375

25. (5-L-Glutamyl)-Peptide:Se-Methylselenocysteine 5-Glutamyltransferase, EC 2.3.2.2
   Se-Methylselenocysteine + (5-L-Glutamyl)-peptide <-> 5-L-Glutamyl-Se-methylselenocysteine + Peptide  (cytosol)
   Genes: mtu:Rv2394 or mbx:BCGT_0573

26. gamma-glutamyltranspeptidase family protein, EC 2.3.2.2
   Leukotriene C4 + H2O <-> LTD4 + 2-Aminoglutaric acid  (cytosol)
   Genes: mtu:Rv2394 or mbx:BCGT_0573

27. Gamma Glutamyl Beta Aminopropiononitrile Amidohydrolase
   2-Aminoglutaric acid + H+ + L-3-Cyanoalanine -> gamma-Glutamyl-3-aminopropiononitrile + H2O + CO2  (cytosol)
   Genes: mtu:Rv2394 or mbx:BCGT_0573

28. rxn07391
   beta-Carotene -> Isorenieratene + 8 H+  (cytosol)
   Genes: haq:DU484_17175

29. Atp:L-Selenomethione S-Adenosyltransferase, EC 2.5.1.6
   H2O + ATP + Selenomethionine <-> Se-Adenosylselenomethionine + Phosphate + PPi + H+  (cytosol)
   Genes: mtu:Rv1392

30. 2-oxoglutarate synthase, EC 1.2.7.3
   CO2 + H+ + Succinyl-CoA + Reducedferredoxin <-> CoA + 2-Oxoglutarate + Oxidizedferredoxin  (cytosol)
   Genes: mtu:Rv2455c or mtu:Rv2454c

31. (FeFe)-hydrogenase, EC 1.12.7.2, 1.12.99.-
   2 H+ + 2 Reducedferredoxin <-> 2 Oxidizedferredoxin + H2  (cytosol)
   Genes: tsi:TSIB_1299 or nth:Nther_0884 or ciu:G4D55_11710 or vai:BU251_04515 or acf:AciM339_1163 or mfo:Metfor_0144 or thg:TCELL_1277

32. Hydrogen-sulfide:ferredoxin oxidoreductase, EC 1.8.7.1
   7 H+ + Selenite + 6 Reducedferredoxin <-> 3 H2O + Selenide + 6 Oxidizedferredoxin  (cytosol)
   Genes: mtu:Rv2391

33. RXN-11281
   neryl cation <-> alpha-terpinyl cation + H2  (cytosol)

34. RXN-11289
   Isopentenyldiphosphate + DMAPP + H2 <-> neryl diphosphate + PPi + 4 H+  (cytosol)

35. RXN-11280
   neryl diphosphate + 3 H+ <-> neryl cation + PPi  (cytosol)

36. rxn41598_c, EC 1.18.6.2
   12 Reduced-ferredoxins + 40 H2O + 40 ATP + N2 <-> 12 Oxidized-ferredoxins + 40 ADP + 40 Phosphate + 2 NH3 + 26 H+ + 3 H2  (cytosol)

37. 1,2-Dihydroxy-1,2-dihydrophenylacetyl-CoA Hydratase/Isomerase/Ketothiolase complex
   1,2-Dihydroxy-1,2-dihydrophenylacetyl-CoA + 2 H2O + CoA <-> Acetyl-CoA + H+ + (3S)-3-Hydroxyadipyl-CoA + H2  (cytosol)

38. Acetyl-Coa Carboxylase (Biotin-Dependent), EC 6.4.1.2
   Acetyl-CoA + Carboxybiotin-carboxyl-carrier protein <-> Malonyl-CoA + Holo-[carboxylase]  (cytosol)
   Genes: arf:AR1Y2_3239 or mtu:Rv2247

39. biotin carboxylase, EC 6.3.4.14
   Holo-[carboxylase] + ATP + H2CO3 <-> Carboxybiotin-carboxyl-carrier protein + ADP + Phosphate + H+  (cytosol)
   Genes: ara:Arad_7497 or mtu:Rv3285 or mtn:ERDMAN_2751

40. Fatty acid oxidation (octadecanoate:ubiquinone)
   ocdca + 8 H2O + ATP + 8 NAD + 9 CoA + 8 Ubiquinone-8 <-> 8 Ubiquinol-8 + 8 NADH + PPi + AMP + 9 Acetyl-CoA + 9 H+  (cytosol)

41. Fatty acid oxidation (hexadecanoate:ubiquinone)
   7 H2O + ATP + 7 NAD + 8 CoA + Palmitate + 7 Ubiquinone-8 <-> 7 NADH + PPi + AMP + 8 Acetyl-CoA + 8 H+ + 7 Ubiquinol-8  (cytosol)

42. Cofactor Pool
   0.005 BIOT + 0.005 PAN + 0.005 Pyridoxol + 0.005 Folate + 0.005 Nicotinamide + 0.005 ABEE + 0.005 Riboflavin + 0.005 Thiamin + 0.005 Co2+ + 0.005 Mn2+ + 0.005 Mg + 0.005 Na+ + 0.005 Ca2+ + 0.005 Fe2+ + 0.005 K+ + 0.005 Cl- + 0.005 Acetyl-CoA + 0.0005 CoA + 0.0005 FAD + 0.005 NAD + 0.005 NADH + 0.005 NADP + 0.005 NADPH + 0.005 ATP + 0.005 ADP + 0.5 Phosphate + 0.005 PPi + 0.005 GTP + 0.005 GDP -> Cofactor Pool  (cytosol)

43. Fatty acid oxidation (tetradecanoate:ubiquinone)
   6 H2O + ATP + 6 NAD + 7 CoA + Myristic acid + 6 Ubiquinone-8 <-> 6 NADH + PPi + AMP + 7 Acetyl-CoA + 7 H+ + 6 Ubiquinol-8  (cytosol)

44. Fatty acid oxidation (Dodecanoate, Lauric Acid, C12:0)
   5 NADH + PPi + AMP + 6 Acetyl-CoA + 6 H+ + 5 FADH2 -> 5 H2O + ATP + 5 NAD + 6 CoA + 5 FAD + ddca  (cytosol)

45. Phenylacetyl-CoA oxygenase/reductase
   O2 + Phenylacetyl-CoA + H2 <-> 1,2-Dihydroxy-1,2-dihydrophenylacetyl-CoA  (cytosol)

46. RXN-11287
   alpha-terpinyl cation <-> H+ + (-)-beta-Phellandrene  (cytosol)

47. 3'-Phosphoadenylylsulfate:phenol sulfotransferase, EC 2.8.2.1
   3-phosphoadenylylsulfate + Phenol -> Arylsulfate + Adenosine 3-5-bisphosphate + H+  (cytosol)
   Genes: mmae:MMARE11_21130

48. 3'(2'),5'-BISPHOSPHATE-NUCLEOTIDASE-RXN, EC 3.1.3.7
   Adenosine 3-5-bisphosphate + H2O -> Phosphate + AMP  (cytosol)
   Genes: dal:Dalk_2742 or kst:KSMBR1_2007 or mtu:Rv2837c or mtu:Rv2131c

49. 2-Propyn-1-al:NAD+ oxidoreductase, EC 1.2.1.3
   2-Propyn-1-al + H2O + NAD <-> Propynoate + NADH + 2 H+  (cytosol)
   Genes: mtu:Rv0223c or mtu:Rv0147 or mtu:Rv0768 or parb:CJU94_32300 or mtu:Rv3293

50. N-Acetylmuramoyl-Ala amidohydrolase, EC 3.5.1.28
   N-Acetylmuramoyl-Ala + H2O <-> N-Acetyl-D-muramoate + L-Alanine  (cytosol)
   Genes: micg:GJV80_20440 or car:cauri_1972 or mfun:GXM21_06390 or roc:HF520_02550 or mtv:RVBD_3915 or mtu:Rv3717 or bcx:BCA_1108

51. Protein N6 Octanoyl Lysine Sulfur Sulfurtransferase
   Protein N6-(octanoyl)lysine + S-Adenosyl-L-methionine + 2 S <-> Protein N6-(lipoyl)lysine + L-Methionine + H+ + 5'-Deoxyadenosine  (cytosol)
   Genes: mbx:BCGT_2035

52. 4-Carboxy-4-hydroxy-2-oxoadipate hydro-lyase, EC 4.2.1.80
   4-Carboxy-4-hydroxy-2-oxoadipate <-> 4-Carboxy-2-oxo-3-hexenedioate + H2O  (cytosol)
   Genes: mtu:Rv3536c

53. Dolichyl-phosphate-D-mannose:protein O-D-mannosyltransferase, EC 2.4.1.109
   Protein serine + Dolichyl phosphate D-mannose <-> O-D-Mannosylprotein + H+ + Dolichyl phosphate  (cytosol)
   Genes: mtu:Rv1002c

54. Reduced-Riboflavin:Nad+ Oxidoreductase, EC 1.5.1.30, 1.5.1.41
   NADH + 2 H+ + Riboflavin <-> Reduced riboflavin + NAD  (cytosol)
   Genes: lde:LDBND_1905

55. Fadh2:Nad+ Oxidoreductase, EC 1.5.1.37
   NADH + FAD + H+ <-> NAD + FADH2  (cytosol)
   Genes: lde:LDBND_1905

56. Methanol Hydrogen Peroxide Oxidoreductase, EC 1.11.1.21, 1.11.1.6, 1.11.1.7
   Methanol + H2O2 -> 2 H2O + Formaldehyde  (cytosol)
   Genes: rsa:RSal33209_0845 or mtu:Rv1908c

57. 4-(phosphonooxy)threonine:NAD oxidoreductase, EC 1.1.1.262
   NAD + 4-(Phosphonooxy)-threonine -> NADH + CO2 + 3-Amino-2-oxopropyl phosphate  (cytosol)
   Genes: rhj:HZY79_12550

58. R04592, EC 1.3.99.-
   FAD + (25S)-3alpha,7alpha,12alpha-Trihydroxy-5beta-cholestan-26-oyl-CoA <-> 3alpha,7alpha,12alpha-Trihydroxy-5beta-cholest-24-enoyl-CoA + FADH2  (cytosol)
   Genes: mlb:MLBr02563 or mtu:Rv1346 or mjl:Mjls_4688 or mva:Mvan_2342

59. rxn03129, EC 1.3.99.-
   3alpha,7alpha-Dihydroxy-5beta-cholestanoyl-CoA + FAD <-> 3alpha,7alpha-Dihydroxy-5beta-cholest-24-enoyl-CoA + FADH2  (cytosol)
   Genes: mlb:MLBr02563 or mtu:Rv1346 or mjl:Mjls_4688 or mva:Mvan_2342

60. ATP:N-acetyl-D-glucosamine 1-phosphotransferase, EC 2.7.1.162
   ATP + N-Acetyl-beta-D-glucosamine <-> 2-acetamido-2-deoxy-1-O-phosphonato-alpha-D-glucopyranose + ADP + H+  (cytosol)
   Genes: mro:MROS_1678

61. 4a-hydroxytetrahydrobiopterin hydro-lyase, EC 4.2.1.96
   4a-Hydroxytetrahydrobiopterin <-> Dihydrobiopterin + H2O  (cytosol)
   Genes: mtur:CFBS_3518 or mtur:CFBS_1238 or cai:Caci_5883 or mtn:ERDMAN_3406

62. (3R)-3-hydroxyacyl-CoA hydro-lyase, EC 4.2.1.119
   (R)-3-Hydroxyacyl-CoA <-> trans-2-Enoyl-CoA + H2O  (cytosol)
   Genes: nmg:Nmag_3411 or pcay:FRD00_09620 or npl:FGF80_15965 or naj:B1756_11370

63. rxn02425
   H2O + L-methylmalonyl-CoA -> CoA + H+ + Methylmalonate  (cytosol)
   Genes: spri:SPRI_5055

64. All-Trans-8'-Apo-Beta-Carotenal:Oxygen 15,15'-Oxidoreductase (Bond-Cleaving), EC 1.13.11.75, 1.14.99.41
   8'-Apo-beta-caroten-8'-al + O2 -> (2E,4E,6E)-2,6-Dimethylocta-2,4,6-trienedial + Retinal  (cytosol)
   Genes: gvi:gll3689 or pseu:Pse7367_1699

65. Malate Oxidase, EC 1.1.3.3
   O2 + L-Malate -> H2O2 + Oxaloacetate  (cytosol)
   Genes: mtu:Rv2852c or acti:UA75_05545

66. ATP:adenylylsulfate 3'-phosphotransferase, EC 2.7.1.25
   ATP + Adenylylselenate <-> 3'-Phosphoadenylylselenate + ADP + H+  (cytosol)
   Genes: rpe:RPE_1761 or mtu:Rv1286 or nmv:NITMOv2_0338 or bra:BRADO1063 or rpc:RPC_4017 or alus:STSP2_00020 or mrm:A7982_04648

67. CTP:tRNA cytidylyltransferase, EC 2.7.7.72
   tRNA with a 3' cytidine + CTP <-> tRNA with a 3' CC + PPi + H+  (cytosol)
   Genes: ddt:AAY81_03725 or chu:CHU_2535 or xop:PXO_04446

68. ATP:tRNA adenylyltransferase, EC 2.7.7.72
   tRNA with a 3' CC + ATP <-> tRNA with a 3' CCA end + PPi + H+  (cytosol)
   Genes: ddt:AAY81_03725 or chu:CHU_2535 or xop:PXO_04446

69. Aconitate Hydratase, Glyoxysome, EC 4.2.1.3
   Citrate <-> Isocitrate  (cytosol)
   Genes: mte:CCDC5079_1371 or hyf:DTO96_101282

70. R05659
   2-Inosose -> D-2,3-Diketo 4-deoxy-epi-inositol + H2O  (cytosol)
   Genes: kfv:AS188_10250

71. NADH:(quinone-acceptor) oxidoreductase, EC 1.6.5.2
   Vitamin K + NADH + H+ <-> Reduced Vitamin K + NAD  (cytosol)
   Genes: dat:HRM2_16600 or dtu:Dtur_0330 or chz:CHSO_2553

72. [enzyme]-S-sulfanylcysteine:tRNA-uridine sulfurtransferase(ATP-hydrolysing), EC 2.8.1.4
   tRNA uridine + C15812 + ATP <-> tRNA containing s2U + C15811 + PPi + AMP  (cytosol)
   Genes: mtu:Rv3024c

73. Nicotinate Nucleotide Pyrophosphate Phosphoribosyltransferase Carboxylating
   3 Quinolinate + H+ + 5 PRPP -> 13 CO + 6 PPi + 3 Nicotinate ribonucleotide  (cytosol)
   Genes: mtu:Rv1596

74. R05617_c
   14 Farnesylfarnesylgeraniol + 37 1-4-Dihydroxy-2-naphthoate <-> 27 CO2 + 14 PPi + 135 H+ + 47 2dmmq7  (cytosol)
   Genes: mcz:BN45_10520 or mtu:Rv0534c

75. Sterol Nadph Oxygen Oxidoreductase 14 Methyl Cleaving
   2 Obtusifoliol + 2 NADPH + 3 O2 -> 2 delta8,14 -Sterol + 2 H2O + 2 NADP + 2 Formate + 4 H+  (cytosol)
   Genes: sini:GT972_07865 or mrm:A7982_00879 or mtu:Rv0764c

76. Lanosterol Nadph Oxygen Oxidoreductase 14 Methyl Cleaving
   2 NADPH + 3 O2 + 2 Lanosterol -> 2 4,4-Dimethyl-5alpha-cholesta-8,14,24-trien-3beta-ol + 2 H2O + 2 NADP + 2 Formate + 4 H+  (cytosol)
   Genes: sini:GT972_07865 or mrm:A7982_00879 or mtu:Rv0764c

77. Geranylgeranyl Reductase
   NADPH + 5 H+ + Geranylgeranyl diphosphate <-> NADP + Phytyl diphosphate  (cytosol)
   Genes: amv:ACMV_18910

78. Alpha-Amylase, Amy3, Putative / 1,4-Alpha-D-Glucan Glucanohydrolase, Putative, EC 3.2.1.1
   Starch <-> Dextrin  (cytosol)
   Genes: mtu:Rv0126

79. glutathione-disulfide reductase, EC 1.8.1.7
   NADH + H+ + Oxidized glutathione <-> NAD + 2 GSH  (cytosol)
   Genes: mzh:Mzhil_1631

80. Os03g0599800 protein, EC 5.4.99.30
   UDP-L-arabinofuranose <-> UDP-L-arabinose  (cytosol)
   Genes: mtu:Rv3809c

81. N-acyl-L-homoserine-lactone lactonohydrolase, EC 3.1.1.81
   N-Acyl-L-homoserine lactone + H2O <-> N-Acyl-L-homoserine + H+  (cytosol)
   Genes: aab:A4R43_29775

82. Acylphosphatase, EC 3.6.1.7
   1,3-Bisphospho-D-glycerate + H2O -> Phosphate + H+ + 3-Phosphoglycerate  (cytosol)
   Genes: mtu:Rv2922A

83. 1.3.1.10-RXN, EC 1.3.1.104, 1.3.1.39
   Acyl-[acyl-carrier protein] + NADP <-> trans-2,3-Dehydroacyl-[acyl-carrier protein] + NADPH + H+  (cytosol)
   Genes: caba:SBC2_30110

84. Cyanoglycoside glucohydrolase, EC 3.2.1.21
   Cyanoglycoside + H2O <-> Cyanohydrin + D-Glucose  (cytosol)
   Genes: mfol:DXT68_14260 or lxy:O159_27230 or mtu:Rv0186

85. precorrin-6Y C5,15-methyltransferase (decarboxylating), EC 2.1.1.132
   Cobalt-precorrin 6B + 2 S-Adenosyl-L-methionine <-> Cobalt-precorrin 8 + CO2 + 2 S-Adenosyl-homocysteine + H+  (cytosol)
   Genes: mka:MK1037

86. Fructokinase, EC 2.7.1.1, 2.7.1.4
   ATP + D-Fructose <-> ADP + H+ + D-fructose-6-phosphate  (cytosol)
   Genes: micg:GJV80_01630

87. UDP-N-acetyl-D-glucosamine:protein-O-beta-N-acetyl-D-glucosaminyl transferase, EC 2.4.1.255
   [Protein]-L-serine + UDP-N-acetylglucosamine <-> [Protein]-3-O-(N-acetyl-D-glucosaminyl)-L-serine + UDP  (cytosol)
   Genes: cya:CYA_1007 or bbro:BAU06_11220

88. 2-dehydro-L-idonate:NADP+ 5-oxidoreductase, EC 1.1.1.274
   2-Dehydro-D-galactonate + NADP <-> 2,5-diketo-D-gluconate + NADPH + H+  (cytosol)
   Genes: mtv:RVBD_2971

89. Udp Glucose Nad 6 Oxidoreductase
   H2O + NAD + UDP-glucose -> NADH + 4 H+ + UDPglucuronate  (cytosol)
   Genes: mtu:Rv0322

90. Histidinol dehydrogenase, EC 1.1.1.23
   H2O + 2 NAD + L-Histidinol <-> 2 NADH + 3 H+ + L-Histidine  (cytosol)
   Genes: mtk:TBSG_02407

91. Purine-Nucleoside:Phosphate Ribosyltransferase, EC 2.4.2.1
   Purine + Ribose 1-phosphate -> Nebularine + Phosphate  (cytosol)
   Genes: mtu:Rv3307

92. D-glucitol:NADP+ oxidoreductase, EC 1.1.1.289
   Sorbitol + NADP <-> L-Sorbose + NADPH + H+  (cytosol)
   Genes: mtv:RVBD_1928c

93. 2-Methyl-3-oxopropanoate:NAD+ oxidoreductase (CoA-propanoylating), EC 1.2.1.27
   3-Oxo-2-methylpropanoate + NAD + CoA <-> NADH + CO2 + Propionyl-CoA  (cytosol)
   Genes: mtu:Rv0753c

94. CDP-diacylglycerol synthetase (n-C14:0), EC 2.7.7.41
   1,2-ditetradecanoyl-sn-glycerol 3-phosphate + CTP <-> CDP-1,2-ditetradecanoylglycerol + PPi + H+  (cytosol)

95. Phosphatidylglycerol synthase (n-C14:0), EC 2.7.8.5
   Glycerol-3-phosphate + CDP-1,2-ditetradecanoylglycerol <-> Phosphatidylglycerophosphate ditetradecanoyl + CMP  (cytosol)

96. Lipid composition
   0.005 Diglucosyl-1,2 dimyristoylglycerol + 0.005 Monoglucosyl-1,2 dimyristoylglycerol + 0.005 Phosphatidylglycerophosphate ditetradecanoyl + 0.005 Phosphatidylglycerophosphate dihexadecanoyl + 0.005 Phosphatidylglycerol dioctadecanoyl + 0.005 Diglucosyl-1,2 dipalmitoylglycerol + 0.005 Monoglucosyl-1,2 dipalmitoylglycerol -> Lipid  (cytosol)

97. Sodium Pump, EC 3.6.3.9, 7.2.2.l
   H2O [extracellular] + 2 K+ [extracellular] + 3 Na+ [extracellular] + ATP [cytosol] <-> 2 K+ [cytosol] + 3 Na+ [cytosol] + ADP [cytosol] + Phosphate [cytosol] + H+ [cytosol]

98. diacylglycerol kinase (n-C16:0), EC 2.7.1.107
   1,2-Diacyl-sn-glycerol dihexadecanoyl + ATP <-> 1,2-dihexadecanoyl-sn-glycerol 3-phosphate + ADP  (cytosol)

99. Phospholipase A1 (phosphatidate, n-C16:0) (periplasm), EC 3.1.1.32
   H2O + 1,2-dihexadecanoyl-sn-glycerol 3-phosphate <-> H+ + Palmitate + 2-hexadecanoyl-sn-glycerol 3-phosphate  (cytosol)

100. Lysophospholipase L2 (2-acylglycerophosphotidate, n-C16:0), EC 3.1.1.5
   2-hexadecanoyl-sn-glycerol 3-phosphate + H2O <-> 2 H+ + Glycerol-3-phosphate + Palmitate  (cytosol)

101. Phosphatidylglycerol synthase (n-C16:0), EC 2.7.8.5
   Glycerol-3-phosphate + CDP-1,2-dihexadecanoylglycerol <-> Phosphatidylglycerophosphate dihexadecanoyl + CMP  (cytosol)

102. Lysophospholipase L1 (2-acylglycerophosphotidate, n-C18:0) (periplasm), EC 3.1.1.5
   H2O + 1-octadecanoyl-sn-glycerol 3-phosphate <-> H+ + Glycerol-3-phosphate + ocdca  (cytosol)

103. Lysophospholipase L2 (2-acylglycerophosphotidate, n-C14:0), EC 3.1.1.5
   H2O + 2-tetradecanoyl-sn-glycerol 3-phosphate <-> 2 H+ + Glycerol-3-phosphate + Myristic acid  (cytosol)

104. Phospholipase A1 (phosphatidate, n-C14:0) (periplasm), EC 3.1.1.32
   H2O + 1,2-ditetradecanoyl-sn-glycerol 3-phosphate <-> Myristic acid + 2-tetradecanoyl-sn-glycerol 3-phosphate + H+  (cytosol)

105. Phospholipase A2 (phosphatidate, n-C18:0) (periplasm), EC 3.1.1.4
   H2O + 1,2-dioctadecanoyl-sn-glycerol 3-phosphate <-> 1-octadecanoyl-sn-glycerol 3-phosphate + 2 H+ + ocdca  (cytosol)

106. CDP-Diacylglycerol pyrophostatase (n-C16:0), EC 3.6.1.26
   CDP-1,2-dihexadecanoylglycerol + H2O <-> CMP + H+ + 1,2-dihexadecanoyl-sn-glycerol 3-phosphate  (cytosol)

107. palmitoyl-UDP-glucosyltransferase (monoglucosyl)
   UDP-glucose + 1,2-Diacyl-sn-glycerol dihexadecanoyl <-> Monoglucosyl-1,2 dipalmitoylglycerol + UDP  (cytosol)

108. palmitoyl-UDP-glucosyltransferase (diglucosyl)
   UDP-glucose + Monoglucosyl-1,2 dipalmitoylglycerol <-> Diglucosyl-1,2 dipalmitoylglycerol + UDP  (cytosol)

109. alcohol dehydrogenase [NAD(P)+], EC 1.1.1.71
   Fenchyl alcohol + NADP <-> Geranial + NADPH + H+  (cytosol)

110. Aldehyde Dehydrogenase [Nad(P)+], EC 1.2.1.5
   H2O + NAD + 2 H+ + Geranial <-> NADH + Decanoate  (cytosol)

111. DNA replication
   dATP + 0.5 dCTP + TTP + 0.5 dGTP + 4 ATP + H2O -> DNA replication + 4 ADP + 4 Phosphate + PPi  (cytosol)

112. Peptidoglycan synthesis
   Undecaprenyl-diphospho-N-acetylmuramoyl-(N-acetylglucosamine)-L-alanyl-gamma-D-glutamyl-L-lysyl-D-alanyl-D-alanine + Undecaprenyl-diphospho-N-acetylmuramoyl--N-acetylglucosamine-L-ala-D-glu-meso-2-6-diaminopimeloyl-D-ala-D-ala + 4 ATP + H2O -> generic peptidoglycan (mass) + Bactoprenyl diphosphate + 0.5 D-Alanine + 4 ADP + 4 Phosphate  (cytosol)

113. Gram positive cell wall biosynthesis
   0.05 Teichoic acid + 1.5 generic peptidoglycan (mass) -> Cell Wall polymer  (cytosol)

114. Phosphatidate phosphatase (n-C14:0), EC 3.1.3.4
   H2O + 1,2-ditetradecanoyl-sn-glycerol 3-phosphate <-> 1,2-Diacyl-sn-glycerol ditetradecanoyl + Phosphate + H+  (cytosol)

115. myristoyl-UDP-glucosyltransferase (monoglucosyl)
   UDP-glucose + 1,2-Diacyl-sn-glycerol ditetradecanoyl <-> UDP + Monoglucosyl-1,2 dimyristoylglycerol  (cytosol)

116. myristoyl-UDP-glucosyltransferase (diglucosyl)
   UDP-glucose + Monoglucosyl-1,2 dimyristoylglycerol <-> UDP + Diglucosyl-1,2 dimyristoylglycerol  (cytosol)

117. RNA transcription
   0.5 CTP + 0.5 UTP + 2 ATP + 0.5 GTP + H2O -> RNA transcription + 2 ADP + 2 Phosphate + PPi  (cytosol)

118. Teichoic acid biosynthesis
   N-Acetyl-beta-D-mannosaminyl-1,4-N-acetyl-D- glucosaminyldiphosphoundecaprenol + CDPglycerol -> CMP + Teichoic acid  (cytosol)

119. L-aminoadipate-semialdehyde dehydrogenase (NADPH), EC 1.2.1.95
   ATP + NADPH + L-2-Aminoadipate <-> NADP + PPi + AMP + 2-Aminoadipate 6-semialdehyde  (cytosol)

120. Utp-Monosaccharide-1-Phosphate Uridylyltransferase, EC 2.7.7.64
   UTP + N-Acetyl-D-glucosamine1-phosphate <-> PPi + UDP-N-acetyl-D-mannosamine  (cytosol)

121. Cytochrome C Oxidase, EC 1.7.2.1, 1.9.3.1
   O2 + 4 H+ + 4 Cytochrome c2+ <-> 2 H2O + 4 Cytochrome c3+  (cytosol)
   Genes: mtn:ERDMAN_2411 or mtu:Rv3043c or cqf:GBG65_17490 or mte:CCDC5079_2035

122. Nitrite:(acceptor) oxidoreductase, EC 1.7.99.4
   H2O + Nitrite + 2 Cytochrome c3+ <-> Nitrate + 3 H+ + 2 Cytochrome c2+  (cytosol)
   Genes: mtu:Rv1736c or mtu:Rv1164 or mtu:Rv1162 or mtuc:J113_12080 or cwo:Cwoe_1488 or mtu:Rv1161 or trb:HB776_14780

123. cardiolipin hydrolase (periplasm, n-C18:0)
   cardiolipin tetraoctadecanoyl + H2O <-> 1,2-dioctadecanoyl-sn-glycerol 3-phosphate + Phosphatidylglycerol dioctadecanoyl  (cytosol)

124. cardiolipin synthase (periplasmic, n-C18:0)
   2 Phosphatidylglycerol dioctadecanoyl <-> Glycerol + cardiolipin tetraoctadecanoyl  (cytosol)